RA11 (SystemsBioinformatics/pub-data): UDP-N-acetylmuramoyl-pentapeptide biosynthesis I (meso-diaminopimelate containing)
Organism: Pseudomonas putida KT2440
8 reactions and 10 genes.

reaction | equation | compartment | EC | gene rule | PMID
DALADALALIG-RXN: D-alanine:D-alanine ligase;D-alanine--D-alanine ligase;D-alaninemdashD-alanine ligase;D-alanine-D-alanine ligase | ATP + 2 D-alanine -> ADP + D-alanyl-D-alanine + H+ + phosphate | system | 6.3.2.4 | PP_1339 or PP_4346 or PP_5673 | -
UDP-NACMURALGLDAPAALIG-RXN: D-alanyl-D-alanine-adding enzyme;UDP-N-acetylmuramoyl-tripeptide--D-alanyl-D-alanine ligase | ATP + D-alanyl-D-alanine + UDP-N-acetyl-alpha-D-muramoyl-L-alanyl-gamma-D-glutamyl-meso-2,6-diaminopimelate -> ADP + UDP-N-acetyl-alpha-D-muramoyl-L-alanyl-gamma-D-glutamyl-meso-2,6-diaminopimeloyl-D-alanyl-D-alanine + H+ + phosphate | system | 6.3.2.10 | PP_1333 | -
GLUTRACE-RXN: glutamate racemase | L-glutamate <-> D-glutamate | system | 5.1.1.3 | PP_0736 | -
UDP-NACMURALA-GLU-LIG-RXN: UDP-N-acetylmuramoylalanine--D-glutamate ligase;UDP-N-acetylmuramoyl-L-alaninemdashD-glutamate ligase | ATP + UDP-N-acetyl-alpha-D-muramoyl-L-alanine + D-glutamate -> ADP + H+ + phosphate + UDP-N-acetyl-alpha-D-muramoyl-L-alanyl-D-glutamate | system | 6.3.2.9 | PP_1335 | -
UDP-NACMURALGLDAPLIG-RXN: UDP-N-acetylmuramoyl-L-alanyl-D-glutamatemdash2,6-diaminopimelate ligase;UDP-N-acetylmuramoyl-L-alanyl-D-glutamate--2,6-diaminopimelate ligase | ATP + meso-diaminopimelate + UDP-N-acetyl-alpha-D-muramoyl-L-alanyl-D-glutamate -> ADP + H+ + phosphate + UDP-N-acetyl-alpha-D-muramoyl-L-alanyl-gamma-D-glutamyl-meso-2,6-diaminopimelate | system | 6.3.2.13 | PP_1332 | -
UDPNACETYLGLUCOSAMENOLPYRTRANS-RXN: UDP-N-acetylglucosamine 1-carboxyvinyltransferase;UDP-N-acetylglucosamine enolpyruvyl transferase | phosphoenolpyruvate + UDP-N-acetyl-alpha-D-glucosamine -> phosphate + UDP-N-acetyl-alpha-D-glucosamine-enolpyruvate | system | 2.5.1.7 | PP_0964 | -
UDPNACETYLMURAMATEDEHYDROG-RXN: UDP-N-acetylenolpyruvoylglucosamine reductase;UDP-N-acetylenolpyruvylglucosamine reductase | NADPH + H+ + UDP-N-acetyl-alpha-D-glucosamine-enolpyruvate -> NADP+ + UDP-N-acetyl-alpha-D-muramate | system | 1.3.1.98 | PP_1904 | -
UDP-NACMUR-ALA-LIG-RXN: UDP-N-acetylmuramate--L-alanine ligase;UDP-N-acetylmuramoyl--L-alanine ligase;UDP-N-acetylmuramatemdashL-alanine ligase | ATP + L-alanine + UDP-N-acetyl-alpha-D-muramate -> ADP + UDP-N-acetyl-alpha-D-muramoyl-L-alanine + H+ + phosphate | system | 6.3.2.8 | PP_1338 | -